One subsystem of Microcystis_aeruginosa_PCC_9809_net_KBase_model (jackmeersman/ComputationalBiologyResearch), a genome-scale metabolic model of Microcystis aeruginosa PCC 9809: 11 reactions and 8 genes.
The model file names no subsystems; reactions are grouped by the subsystem or pathway that their identifiers have in BiGG, VMH, KEGG or MetaCyc, so a group may be only a fragment of its pathway.

1. D-erythrose 4-phosphate:NAD+ oxidoreductase, EC 1.2.1.72
   H2O + NAD + D-Erythrose4-phosphate → NADH + 2 H+ + 4-Phosphoerythronate  (cytosol_0)
   Genes: kb|g.24956.CDS.3141

2. NAD-dependent threonine 4-phosphate dehydrogenase, EC 1.1.1.262
   NAD + 4-(Phosphonooxy)-threonine ⇌ NADH + H+ + 2-Amino-3-oxo-4-phosphonooxybutyrate  (cytosol_0)
   Genes: ((kb|g.24956.CDS.4992)) or ((kb|g.24956.CDS.4992))

3. rxn05116
   H+ + 2-Amino-3-oxo-4-phosphonooxybutyrate → CO2 + 3-Amino-2-oxopropyl phosphate  (cytosol_0)
   Genes: kb|g.24956.CDS.4992

4. pyridoxine 5'-phosphate synthase, EC 2.6.99.2
   1-deoxy-D-xylulose5-phosphate + 3-Amino-2-oxopropyl phosphate → 2 H2O + Phosphate + H+ + Pyridoxine phosphate  (cytosol_0)
   Genes: kb|g.24956.CDS.2921

5. ATP pyridoxine 5 phosphotransferase, EC 2.7.1.-, 2.7.1.35
   ATP + Pyridoxol ⇌ ADP + H+ + Pyridoxine phosphate  (cytosol_0)
   Genes: kb|g.24956.CDS.2383 or kb|g.24956.CDS.4581

6. Pyridoxine 5-phosphate:oxygen oxidoreductase (deaminating), EC 1.4.3.5
   O2 + Pyridoxine phosphate → Pyridoxal phosphate + H2O2  (cytosol_0)
   Genes: kb|g.24956.CDS.1342

7. ATP:pyridoxal 5'-phosphotransferase, EC 2.7.1.35
   ATP + Pyridoxal ⇌ ADP + Pyridoxal phosphate + H+  (cytosol_0)
   Genes: kb|g.24956.CDS.2383 or kb|g.24956.CDS.4581

8. O-Phospho-4-hydroxy-L-threonine phospho-lyase (adding water), EC 4.2.3.1
   H2O + 4-(Phosphonooxy)-threonine → Phosphate + 4-Hydroxy-L-threonine  (cytosol_0)
   Genes: kb|g.24956.CDS.4203 or kb|g.24956.CDS.1660

9. ATP:pyridoxal 5'-phosphotransferase, EC 2.7.1.35
   ATP + PM ⇌ ADP + H+ + Pyridoxamine phosphate  (cytosol_0)
   Genes: kb|g.24956.CDS.4581 or kb|g.24956.CDS.2383

10. Pyridoxamine-5'-phosphate:oxygen oxidoreductase (deaminating), EC 1.4.3.5
   H2O + O2 + Pyridoxamine phosphate → NH3 + Pyridoxal phosphate + H2O2  (cytosol_0)
   Genes: kb|g.24956.CDS.1342

11. Pyridoxal 5 phosphate synthase
   Glyceraldehyde3-phosphate + D-Ribulose5-phosphate + L-Glutamine → H+ + Phosphate + Pyridoxal phosphate + L-Glutamate + 3 H2O  (cytosol_0)
   Genes: unknown gene

Genes: kb|g.24956.CDS.2921, kb|g.24956.CDS.3141, kb|g.24956.CDS.1342, kb|g.24956.CDS.4992, kb|g.24956.CDS.2383, kb|g.24956.CDS.4581, kb|g.24956.CDS.4203, kb|g.24956.CDS.1660

Subsystem: Vitamin B6 metabolism